Cardiolipin Biosynthesis CL(16:0/i-16:0/19:0/23:0) (SMP0282888)

Organism: Mus musculus
Category: Metabolite Pathway / Metabolic

Summary:
Cardiolipin (CL) is an important component of the inner mitochondrial membrane where it constitutes about 20% of the total lipid composition. It is essential for the optimal function of numerous enzymes that are involved in mitochondrial energy metabolism (Wikipedia). Cardiolipin biosynthesis occurs mainly in the mitochondria, but there also exists an alternative synthesis route for CDP-diacylglycerol that takes place in the endoplasmic reticulum. This second route may supplement this pathway. All membrane-localized enzymes are coloured dark green in the image. First, dihydroxyacetone phosphate (or glycerone phosphate) from glycolysis is used by the cytosolic enzyme glycerol-3-phosphate dehydrogenase [NAD(+)] to synthesize sn-glycerol 3-phosphate. Second, the mitochondrial outer membrane enzyme glycerol-3-phosphate acyltransferase esterifies an acyl-group to the sn-1 position of sn-glycerol 3-phosphate to form 1-acyl-sn-glycerol 3-phosphate (lysophosphatidic acid or LPA). Third, the enzyme 1-acyl-sn-glycerol-3-phosphate acyltransferase converts LPA into phosphatidic acid (PA or 1,2-diacyl-sn-glycerol 3-phosphate) by esterifying an acyl-group to the sn-2 position of the glycerol backbone. PA is then transferred to the inner mitochondrial membrane to continue cardiolipin synthesis. Fourth, magnesium-dependent phosphatidate cytidylyltransferase catalyzes the conversion of PA into CDP-diacylglycerol. Fifth, CDP-diacylglycerol--glycerol-3-phosphate 3-phosphatidyltransferase synthesizes phosphatidylglycerophosphate (PGP). Sixth, phosphatidylglycerophosphatase and protein-tyrosine phosphatase dephosphorylates PGP to form phosphatidylglycerol (PG). Last, cardiolipin synthase catalyzes the synthesis of cardiolipin by transferring a phosphatidyl group from a second CDP-diacylglycerol to PG. It requires a divalent metal cation cofactor.

References:
PMID 3027100, PMID 3755721, PMID 3015943, PMID 1721057, PMID 16682971, PMID 16141072